One subsystem of Path2Models BMID000000141044, a genome-scale metabolic model of Acetobacter pasteurianus (strain NBRC 3283 / LMG 1513 / CCTM 1153): 2 reactions and 1 gene.
The model assigns no subsystems; reactions are grouped by the KEGG pathway of their KEGG reaction, so a group may be only a fragment of its pathway. Arrows are two-way because the pipeline did not curate directions.

1. Plasmenylethanolamine ethanolamine phosphohydrolase, EC 3.1.4.3
   H(+) + phosphoethanolamine + 1-O-(alk-1-enyl)-2-O-acylglycerol <=> 1-(alk-1-enyl)-2-acyl-sn-glycero-3-phosphoethanolamine + H2O  (intracellular)
   Genes: APA01_15180

2. R07384, EC 2.7.8.1
   H(+) + 1-(alk-1-enyl)-2-acyl-sn-glycero-3-phosphoethanolamine + CMP <=> 1-O-(alk-1-enyl)-2-O-acylglycerol + CDP-ethanolamine(1-)  (intracellular)
   Genes: APA01_15180

Subsystem: Ether lipid metabolism